One subsystem of KBase model GCF_000007645.1, a genome-scale metabolic model of Staphylococcus epidermidis ATCC 12228: 17 reactions and 16 genes.
The model file names no subsystems; reactions are grouped by the subsystem or pathway that their identifiers have in BiGG, VMH, KEGG or MetaCyc, so a group may be only a fragment of its pathway.

1. beta-D-Glucose:NAD+ 1-oxoreductase, EC 1.1.1.118, 1.1.1.47
   NAD + beta-D-Glucose ⇌ NADH + H+ + Gluconolactone  (cytosol)
   Genes: SE1830
   KEGG R01520

2. beta-D-Glucose:NADP+ 1-oxoreductase, EC 1.1.1.119, 1.1.1.47
   NADP + beta-D-Glucose ⇌ NADPH + H+ + Gluconolactone  (cytosol)
   Genes: SE1830
   KEGG R01521

3. ATP:D-ribose 5-phosphotransferase, EC 2.7.1.15
   ATP + D-Ribose ⇌ ADP + H+ + ribose-5-phosphate  (cytosol)
   Genes: SE2086
   KEGG R01051

4. D-ribose-5-phosphate aldose-ketose-isomerase, EC 5.3.1.6
   ribose-5-phosphate ⇌ D-Ribulose5-phosphate  (cytosol)
   Genes: SE1911
   KEGG R01056

5. D-Ribulose-5-phosphate 3-epimerase, EC 5.1.3.1
   D-Ribulose5-phosphate ⇌ D-Xylulose5-phosphate  (cytosol)
   Genes: SE0897
   KEGG R01529

6. Sedoheptulose-7-phosphate:D-glyceraldehyde-3-phosphate glycolaldehyde transferase, EC 2.2.1.1
   Glyceraldehyde3-phosphate + Sedoheptulose7-phosphate ⇌ ribose-5-phosphate + D-Xylulose5-phosphate  (cytosol)
   Genes: SE1025
   KEGG R01641

7. ATP:D-ribose-5-phosphate diphosphotransferase, EC 2.7.6.1
   ATP + ribose-5-phosphate ⇌ AMP + H+ + PRPP  (cytosol)
   Genes: SE2283
   KEGG R01049

8. D-Ribose 1,5-phosphomutase, EC 5.4.2.2, 5.4.2.7
   Ribose 1-phosphate ⇌ ribose-5-phosphate  (cytosol)
   Genes: SE1734
   KEGG R01057

9. D-arabino-hex-3-ulose-6-phosphate formaldehyde-lyase (D-ribulose-5-phosphate-forming), EC 4.1.2.43
   Formaldehyde + D-Ribulose5-phosphate ⇌ D-arabino-6-Phospho-hex-3-ulose  (cytosol)
   Genes: SE0341
   KEGG R05338

10. 2-Deoxy-D-ribose 1-phosphate 1,5-phosphomutase, EC 5.4.2.7
   deoxyribose-1-phosphate ⇌ deoxyribose-5-phosphate  (cytosol)
   Genes: SE1734
   KEGG R02749

11. 2-deoxy-D-ribose-5-phosphate acetaldehyde-lyase (D-glyceraldehyde-3-phosphate-forming), EC 4.1.2.4
   deoxyribose-5-phosphate ⇌ Acetaldehyde + Glyceraldehyde3-phosphate  (cytosol)
   Genes: SE1736
   KEGG R01066

12. sedoheptulose-7-phosphate:D-glyceraldehyde-3-phosphate glyceronetransferase, EC 2.2.1.2
   Glyceraldehyde3-phosphate + Sedoheptulose7-phosphate ⇌ D-fructose-6-phosphate + D-Erythrose4-phosphate  (cytosol)
   Genes: SE1449
   KEGG R08575

13. Deoxyribokinase, EC 2.7.1.15
   ADP + H+ + deoxyribose-5-phosphate ⇌ ATP + Thyminose  (cytosol)
   Genes: SE2086
   KEGG R02750

14. ATP:D-Gluconate 6-phosphotransferase, EC 2.7.1.12
   ATP + GLCN ⇌ ADP + H+ + 6-Phospho-D-gluconate  (cytosol)
   Genes: SE2045
   KEGG R01737

15. 6-Phospho-D-gluconate:NADP+ 2-oxidoreductase (decarboxylating), EC 1.1.1.351, 1.1.1.44
   NADP + 6-Phospho-D-gluconate → NADPH + CO2 + D-Ribulose5-phosphate  (cytosol)
   Genes: SE1192
   KEGG R01528

16. beta-D-Glucose-6-phosphate:NADP+ 1-oxoreductase, EC 1.1.1.49
   NADP + beta-D-Glucose 6-phosphate ⇌ NADPH + H+ + 6-phospho-D-glucono-1-5-lactone  (cytosol)
   Genes: SE0703 and SE0705 and SE1188
   KEGG R02736

17. 6-Phospho-D-glucono-1,5-lactone lactonohydrolase, EC 3.1.1.31
   H2O + 6-phospho-D-glucono-1-5-lactone → H+ + 6-Phospho-D-gluconate  (cytosol)
   Genes: SE1604
   KEGG R02035

Subsystem: Pentose phosphate pathway